Generated from BioCyc Pathway/Genome Database (bernardnguyen/RetSynth): 4-nitrotoluene degradation I
Organism: an organism or community that the file does not name
3 reactions and 4 genes.

reaction | equation | compartment | EC | gene rule | PMID
R361-RXN | H+ + 4-nitrotoluene + NADH + oxygen → 4-nitrobenzyl alcohol + NAD+ + H2O | CCO-CYTOSOL | 1.14.13.- | G-1842 and G-1843 | -
R362-RXN | 4-nitrobenzyl alcohol + oxygen → 4-nitrobenzaldehyde + hydrogen peroxide | CCO-CYTOSOL | 1.1.3.- | G-1461 | -
R363-RXN | 4-nitrobenzaldehyde + H2O + NAD+ → 4-nitrobenzoate + NADH + 2 H+ | CCO-CYTOSOL | 1.2.1.29 | G-1841 | -

Genes: G-1841, G-1461, G-1842, G-1843